One subsystem of SRR9220596.asm1 (Gibbons-Lab/2021_microbiome_course_data), a genome-scale metabolic model of an organism or community that the file does not name: 20 reactions and 39 genes.
The model file names no subsystems; reactions are grouped by the subsystem or pathway that their identifiers have in BiGG, VMH, KEGG or MetaCyc, so a group may be only a fragment of its pathway.

reaction | equation | compartment | EC | gene rule | PMID
3-sulfino-alanine transaminase (irreversible) | 3-Sulfino-L-alanine + 2-Oxoglutarate + H+ <=> 3-Sulfinopyruvate + L-Glutamate | cytosol | 2.6.1.1 | k141_133_8 or k141_232_96 or k141_46_50 | -
Alanyl aminopeptidase (cys-gly) | Cys Gly + H2O => L-Cysteine + Glycine | cytosol | 3.4.11.1, 3.4.11.2, 3.4.11.23, 3.4.13.-, 3.4.13.18 | k141_232_92 or k141_236_58 or k141_236_65 or k141_332_18 or k141_337_50 or k141_90_589 or (k141_175_43 and k141_337_50) | -
Cysteine Desulfhydrase | L-Cysteine + H2O => Hydrogen sulfide + Ammonium + Pyruvate | cytosol | 4.4.1.1, 4.4.1.28, 4.4.1.8 | k141_0_168 or k141_172_16 or k141_67_7 or k141_6_52 or k141_90_122 | -
Cysteine synthase | O-Acetyl-L-serine + Hydrogen sulfide => Acetate + L-Cysteine + H+ | cytosol | 2.5.1.47, 2.5.1.65 | k141_236_165 or k141_236_171 | -
Cysteine desulfurase | L-Cysteine <=> L-Alanine + Sulfur | cytosol | - | k141_236_58 | -
Cysteine transaminase | 2-Oxoglutarate + L-Cysteine => L-Glutamate + Mercaptopyruvate | cytosol | 2.6.1.1, 2.6.1.3 | k141_130_35 or k141_133_8 or k141_232_96 or k141_46_50 or k141_90_497 | -
3-mercaptopyruvate sulfurtransferase | Hydrogen cyanide + Mercaptopyruvate => H+ + Pyruvate + Thiocyanate | cytosol | 2.8.1.2 | k141_0_31 or k141_236_67 | -
Cysteine synthase | O-Acetyl-L-serine + Hydrogen sulfide => Acetate + L-Cysteine + H+ | cytosol | 2.5.1.47, 2.5.1.65 | k141_236_171 | -
ASPA2 | 3-Sulfino-L-alanine + 2-Oxoglutarate + H+ => 3-Sulfinopyruvate + L-Glutamate | cytosol | - | k141_130_35 | -
D-cysteine desulfhydrase | D-Cysteine + H2O => Hydrogen sulfide + Ammonium + Pyruvate | cytosol | 4.4.1.15 | k141_90_122 | -
Sulfate adenyltransferase | ATP + GTP + H2O + Sulfate => Adenosine 5'-phosphosulfate + GDP + Phosphate + Diphosphate | cytosol | 2.7.7.4 | k141_176_15 and k141_176_16 | -
Adenylyl-sulfate kinase | Adenosine 5'-phosphosulfate + ATP => ADP + H+ + 3'-Phosphoadenylyl sulfate | cytosol | 2.7.1.25 | k141_176_16 or k141_176_17 or (k141_176_15 and k141_176_16) | -
Phosphoadenylyl-sulfate reductase (thioredoxin) | 3'-Phosphoadenylyl sulfate + Reduced thioredoxin => 2 H+ + Adenosine 3',5'-bisphosphate + Sulfite + Oxidized thioredoxin | cytosol | 1.8.4.8 | k141_130_37 or k141_168_69 or k141_176_4 or k141_227_41 or k141_236_6 or (k141_168_69 and k141_176_4) or (k141_176_4 and k141_236_6) | -
3',5'-bisphosphate nucleotidase | H2O + Adenosine 3',5'-bisphosphate => AMP + Phosphate | cytosol | 3.1.3.7, 3.1.3.97 | k141_176_23 or k141_337_11 | -
Sulfite reductase (NADPH2) | 5 H+ + 3 NADPH + Sulfite => 3 H2O + Hydrogen sulfide + 3 NADP+ | cytosol | 1.8.1.2 | k141_176_2 or k141_176_3 or (k141_176_2 and k141_176_3) | -
Phosphoadenylyl-sulfate reductase (glutaredoxin) | Glutaredoxin (reduced) + 3'-Phosphoadenylyl sulfate => Glutaredoxin (oxidized) + 2 H+ + Adenosine 3',5'-bisphosphate + Sulfite | cytosol | 1.8.4.8 | k141_0_135 or k141_176_4 or k141_232_174 or k141_6_147 or (k141_0_135 and k141_176_4) or (k141_176_4 and k141_183_33) or (k141_176_4 and k141_232_174) or (k141_176_4 and k141_6_147) | -
Serine O-acetyltransferase | Acetyl-CoA + L-Serine <=> O-Acetyl-L-serine + CoA | cytosol | 2.3.1.30 | k141_6_150 or k141_90_255 | -
Cysteine synthase  Thiosulfate | O-Acetyl-L-serine + Reduced thioredoxin + Thiosulfate => Acetate + L-Cysteine + H+ + Sulfite + Oxidized thioredoxin | cytosol | 2.5.1.47, 2.5.1.49, 4.2.99.8 | k141_236_165 or k141_236_171 | -
O-acetyl-L-serine sulfhydrylase | O-Acetyl-L-serine + Thiosulfate => Acetate + S-Sulfo-L-cysteine | cytosol | 2.5.1.47 | k141_236_165 or k141_236_171 or k141_67_7 | -
S-sulfo-L-cysteine sulfite lyase | 2 Reduced glutathione + S-Sulfo-L-cysteine => L-Cysteine + Oxidized glutathione + H+ + Sulfite | cytosol | - | - | -

Genes: k141_133_8, k141_232_96, k141_46_50, k141_176_16, k141_176_17, k141_176_15, k141_236_165, k141_236_171, k141_232_92, k141_236_58, k141_236_65, k141_332_18, k141_337_50, k141_90_589, k141_175_43, k141_130_35, k141_176_23, k141_337_11, k141_90_122, k141_0_168, k141_172_16, k141_67_7, k141_6_52, k141_90_497, k141_0_31, k141_236_67, k141_130_37, k141_168_69, k141_176_4, k141_227_41, k141_236_6, k141_0_135, k141_232_174, k141_6_147, k141_183_33, k141_6_150, k141_90_255, k141_176_2, k141_176_3

Subsystem: Cysteine Metabolism